One subsystem of Published model iAbaylyiV4, a genome-scale metabolic model of Acinetobacter baylyi ADP1: 11 reactions and 10 genes.
The model file names no subsystems; reactions are grouped by the subsystem or pathway that their identifiers have in BiGG, VMH, KEGG or MetaCyc, so a group may be only a fragment of its pathway.

- d-arabinose 5-phosphate + phosphoenolpyruvate + h2o -> 3-deoxy-d-manno-octulosonate 8-p + phosphate in the cytosol. 2-dehydro-3-deoxyphosphooctonate aldolase, encoded by kdsA [ACIAD2002].
- 3-deoxy-d-manno-octulosonate 8-p + h2o -> 3-deoxy-d-manno-octulosonate + phosphate in the cytosol. 3-deoxy-manno-octulosonate-8-phosphatase, encoded by ACIAD_RS06845 [ACIAD1483].
- ctp + 3-deoxy-d-manno-octulosonate -> cmp-3-deoxy-d-manno-octulosonate + pyrophosphate in the cytosol. 3-deoxy-manno-octulosonate cytidylyltransferase, encoded by kdsB [ACIAD2362].
- cmp-3-deoxy-d-manno-octulosonate + (kdo)-lipid iv(a) -> cmp + kdo2-lipid iva in the cytosol. 3-deoxy-d-manno-octulosonic acid transferase, encoded by ACIAD_RS15740 [ACIAD3479].
- cmp-3-deoxy-d-manno-octulosonate + lipid iv(a) -> cmp + (kdo)-lipid iv(a) in the cytosol. 3-deoxy-d-manno-2-octulosonate transferase, encoded by ACIAD_RS15740 [ACIAD3479].
- atp + lipid a disaccharide -> adp + lipid iv(a) in the cytosol. tetraacyldisaccharide 4'-kinase, encoded by lpxK [ACIAD2363].
- d-arabinose 5-phosphate <-> ribulose-5-phosphate in the cytosol. arabinose-5-phosphate isomerase, encoded by ACIAD_RS06840 [ACIAD1482].
- 3-hydroxyacyl-acp + udp-n-acetyl-d-glucosamine <-> acyl carrier protein + udp-3-o-(3-hydroxymyristoyl)-n-acetylglucosamine in the cytosol. acyl-[acyl-carrier-protein]--udp-n-acetylglucosamine o-acyltransferase, encoded by lpxA [ACIAD1382].
- 3-hydroxyacyl-acp + udp-3-o-(3-hydroxymyristoyl)glucosamine <-> acyl carrier protein + udp-2,3-bis(3-hydroxymyristoyl)glucosamine in the cytosol. udp-3-o-[3-hydroxylauroyl] glucosamine n-acyltransferase, encoded by lpxD [ACIAD1380].
- udp-2,3-bis(3-hydroxymyristoyl)glucosamine + h2o -> 2,3-bis(3-hydroxymyristoyl)-beta-d-glucosaminyl 1-phosphate + ump in the cytosol. udp-2,3-diacylglucosamine hydrolase, encoded by ACIAD_RS08850 [ACIAD1922].
- udp-3-o-(3-hydroxymyristoyl)-n-acetylglucosamine + h2o -> acetate + udp-3-o-(3-hydroxymyristoyl)glucosamine in the cytosol. udp-3-o-acyl-n-acetylglucosamine deacetylase, encoded by lpxC [ACIAD3510].

Genes: kdsA, lpxC, ACIAD_RS08850, lpxK, ACIAD_RS15740, ACIAD_RS06840, kdsB, ACIAD_RS06845, lpxA, lpxD

Subsystem: superpathway of (Kdo)2-lipid A biosynthesis